One subsystem of Lactobacillus paralimentarius strain KACC 12383 (Tjmoutinho/Lactobacillus), a genome-scale metabolic model of Companilactobacillus paralimentarius: 4 reactions and 5 genes.
The model file names no subsystems; reactions are grouped by the subsystem or pathway that their identifiers have in BiGG, VMH, KEGG or MetaCyc, so a group may be only a fragment of its pathway.

reaction | equation | compartment | EC | gene rule | PMID
D-arabino-hex-3-ulose-6-phosphate isomerase | D-arabino-6-Phospho-hex-3-ulose <=> D-fructose-6-phosphate | cytosol | 5.3.1.27 | 83526_._5_._peg_._2192 | -
ATP:D-fructose-6-phosphate 1-phosphotransferase | ATP + D-fructose-6-phosphate <=> ADP + H+ + D-fructose-1,6-bisphosphate | cytosol | 2.7.1.11 | 83526_._5_._peg_._69 or 83526_._5_._peg_._2070 | -
D-Fructose-1,6-bisphosphate 1-phosphohydrolase | H2O + D-fructose-1,6-bisphosphate => Phosphate + D-fructose-6-phosphate | cytosol | 3.1.3.11 | 83526_._5_._peg_._2588 | -
D-fructose-1,6-bisphosphate D-glyceraldehyde-3-phosphate-lyase (glycerone-phosphate-forming) | D-fructose-1,6-bisphosphate <=> Glycerone-phosphate + Glyceraldehyde3-phosphate | cytosol | 4.1.2.13 | 83526_._5_._peg_._2002 | -

Genes: 83526_._5_._peg_._69, 83526_._5_._peg_._2070, 83526_._5_._peg_._2588, 83526_._5_._peg_._2002, 83526_._5_._peg_._2192

Subsystem: Methane metabolism